# 2-Oxocarboxylic acid metabolism - Paraburkholderia phytofirmans PsJN
KEGG pathway bpy01210
Organism: Paraburkholderia phytofirmans PsJN (Prokaryotes > Bacteria > Betaproteobacteria > Paraburkholderia)
Projected from a reference pathway through KEGG orthologs, so not all of it need apply to this organism.
Only part of this genome's gene assignments is listed here.
Class: Pathway map

Valine/isoleucine biosynthesis, pyruvate => valine / 2-oxobutanoate => isoleucine (module M00019, complete in this genome)
(1) Pyruvate => (S)-2-Acetolactate. (S)-2-Acetolactate + CO2 <=> 2 Pyruvate (R00226, EC 2.2.1.6). Catalysed by acetolactate synthase I/II/III large subunit: Bphyt_1248, Bphyt_1328, Bphyt_2119, Bphyt_3885, Bphyt_6335, Bphyt_7065; acetolactate synthase I/III small subunit: Bphyt_1329.
(2) (S)-2-Acetolactate <=> 3-Hydroxy-3-methyl-2-oxobutanoic acid (R05071, EC 1.1.1.86). Catalysed by ketol-acid reductoisomerase: Bphyt_1330.
(3) 3-Hydroxy-3-methyl-2-oxobutanoic acid => (R)-2,3-Dihydroxy-3-methylbutanoate. (R)-2,3-Dihydroxy-3-methylbutanoate + NADP+ <=> 3-Hydroxy-3-methyl-2-oxobutanoic acid + NADPH + H+ (R04440, EC 1.1.1.86). Catalysed by ketol-acid reductoisomerase: Bphyt_1330.
* Alternative to steps 2-3: (S)-2-Acetolactate => (R)-2,3-Dihydroxy-3-methylbutanoate. (R)-2,3-Dihydroxy-3-methylbutanoate + NADP+ <=> (S)-2-Acetolactate + NADPH + H+ (R04439, EC 1.1.1.86). Catalysed by ketol-acid reductoisomerase: Bphyt_1330.
(4) (R)-2,3-Dihydroxy-3-methylbutanoate => 3-Methyl-2-oxobutanoic acid. (R)-2,3-Dihydroxy-3-methylbutanoate <=> 3-Methyl-2-oxobutanoic acid + H2O (R04441, EC 4.2.1.9). Catalysed by dihydroxy-acid dehydratase: Bphyt_0988, Bphyt_2035, Bphyt_5162.
(5) 3-Methyl-2-oxobutanoic acid <=> L-Valine. L-Valine + 2-Oxoglutarate <=> 3-Methyl-2-oxobutanoic acid + L-Glutamate (R01214, EC 2.6.1.42). Catalysed by branched-chain amino acid aminotransferase: Bphyt_3280.
(6) New starting compound: 2-Oxobutanoate => (S)-2-Aceto-2-hydroxybutanoate. Pyruvate + 2-Oxobutanoate <=> (S)-2-Aceto-2-hydroxybutanoate + CO2 (R08648, EC 2.2.1.6). Catalysed by acetolactate synthase I/II/III large subunit: Bphyt_1248, Bphyt_1328, Bphyt_2119, Bphyt_3885, Bphyt_6335, Bphyt_7065; acetolactate synthase I/III small subunit: Bphyt_1329.
(7) (S)-2-Aceto-2-hydroxybutanoate <=> (R)-3-Hydroxy-3-methyl-2-oxopentanoate (R05069, EC 1.1.1.86). Catalysed by ketol-acid reductoisomerase: Bphyt_1330.
(8) (R)-3-Hydroxy-3-methyl-2-oxopentanoate => (R)-2,3-Dihydroxy-3-methylpentanoate. (R)-2,3-Dihydroxy-3-methylpentanoate + NADP+ <=> (R)-3-Hydroxy-3-methyl-2-oxopentanoate + NADPH + H+ (R05068, EC 1.1.1.86). Catalysed by ketol-acid reductoisomerase: Bphyt_1330.
(9) (R)-2,3-Dihydroxy-3-methylpentanoate => (S)-3-Methyl-2-oxopentanoic acid. (R)-2,3-Dihydroxy-3-methylpentanoate <=> (S)-3-Methyl-2-oxopentanoic acid + H2O (R05070, EC 4.2.1.9). Catalysed by dihydroxy-acid dehydratase: Bphyt_0988, Bphyt_2035, Bphyt_5162.
(10) (S)-3-Methyl-2-oxopentanoic acid <=> L-Isoleucine. L-Isoleucine + 2-Oxoglutarate <=> (S)-3-Methyl-2-oxopentanoic acid + L-Glutamate (R02199, EC 2.6.1.42). Catalysed by branched-chain amino acid aminotransferase: Bphyt_3280.

Citrate cycle, first carbon oxidation, oxaloacetate => 2-oxoglutarate (module M00010, complete in this genome)
(1) Oxaloacetate + Acetyl-CoA => Citrate. Citrate + CoA <=> Acetyl-CoA + H2O + Oxaloacetate (R00351, EC 2.3.3.1, 2.3.3.5). Catalysed by citrate synthase: Bphyt_3184, Bphyt_4213, Bphyt_5525, Bphyt_6851; 2-methylcitrate synthase: Bphyt_6081, Bphyt_6860.
(2) Citrate => Isocitrate. Citrate <=> cis-Aconitate + H2O (R01325, EC 4.2.1.3). Catalysed by aconitate hydratase 2 / 2-methylisocitrate dehydratase: Bphyt_2047; aconitate hydratase A / 2-methylisocitrate dehydratase: Bphyt_6863. Then: Isocitrate <=> cis-Aconitate + H2O (R01900, EC 4.2.1.3). Catalysed by aconitate hydratase 2 / 2-methylisocitrate dehydratase: Bphyt_2047; aconitate hydratase A / 2-methylisocitrate dehydratase: Bphyt_6863. Alternatively: Citrate <=> Isocitrate (R01324, EC 4.2.1.3). Catalysed by aconitate hydratase 2 / 2-methylisocitrate dehydratase: Bphyt_2047; aconitate hydratase A / 2-methylisocitrate dehydratase: Bphyt_6863.
(3) Isocitrate => 2-Oxoglutarate. Isocitrate + NADP+ <=> Oxalosuccinate + NADPH + H+ (R01899, EC 1.1.1.42). Catalysed by isocitrate dehydrogenase: Bphyt_3169, Bphyt_4080. Then: Oxalosuccinate <=> 2-Oxoglutarate + CO2 (R00268, EC 1.1.1.42). Catalysed by isocitrate dehydrogenase: Bphyt_3169, Bphyt_4080. Alternatively: Isocitrate + NADP+ <=> 2-Oxoglutarate + CO2 + NADPH + H+ (R00267, EC 1.1.1.42). Catalysed by isocitrate dehydrogenase: Bphyt_3169, Bphyt_4080.

Ornithine biosynthesis, glutamate => ornithine (module M00028, complete in this genome)
(1) L-Glutamate => N-Acetyl-L-glutamate. Acetyl-CoA + L-Glutamate <=> CoA + N-Acetyl-L-glutamate (R00259, EC 2.3.1.1). Catalysed by glutamate N-acetyltransferase / amino-acid N-acetyltransferase: Bphyt_3460; amino-acid N-acetyltransferase: Bphyt_2623.
(2) N-Acetyl-L-glutamate => N-Acetyl-L-glutamate 5-phosphate. ATP + N-Acetyl-L-glutamate <=> ADP + N-Acetyl-L-glutamate 5-phosphate (R02649, EC 2.7.2.8). Catalysed by acetylglutamate kinase: Bphyt_0338.
(3) N-Acetyl-L-glutamate 5-phosphate => N-Acetyl-L-glutamate 5-semialdehyde. N-Acetyl-L-glutamate 5-semialdehyde + Orthophosphate + NADP+ <=> N-Acetyl-L-glutamate 5-phosphate + NADPH + H+ (R03443, EC 1.2.1.38). Catalysed by N-acetyl-gamma-glutamyl-phosphate reductase: Bphyt_3680.
(4) N-Acetyl-L-glutamate 5-semialdehyde => N-Acetylornithine. N-Acetylornithine + 2-Oxoglutarate <=> N-Acetyl-L-glutamate 5-semialdehyde + L-Glutamate (R02283, EC 2.6.1.11). Catalysed by acetylornithine/N-succinyldiaminopimelate aminotransferase: Bphyt_3139.
(5) N-Acetylornithine => L-Ornithine. N-Acetylornithine + H2O <=> Acetate + L-Ornithine (R00669, EC 3.5.1.16). Catalysed by acetylornithine deacetylase: Bphyt_1873, Bphyt_2365. Alternatively: N-Acetylornithine + L-Glutamate <=> L-Ornithine + N-Acetyl-L-glutamate (R02282, EC 2.3.1.35). Catalysed by glutamate N-acetyltransferase / amino-acid N-acetyltransferase: Bphyt_3460.

Leucine biosynthesis, 2-oxoisovalerate => 2-oxoisocaproate (module M00432, complete in this genome)
(1) 3-Methyl-2-oxobutanoic acid + Acetyl-CoA => alpha-Isopropylmalate. alpha-Isopropylmalate + CoA <=> Acetyl-CoA + 3-Methyl-2-oxobutanoic acid + H2O (R01213, EC 2.3.3.13). Catalysed by 2-isopropylmalate synthase: Bphyt_0573, Bphyt_1333, Bphyt_2683.
(2) alpha-Isopropylmalate => (2R,3S)-3-Isopropylmalate. alpha-Isopropylmalate <=> 2-Isopropylmaleate + H2O (R03968, EC 4.2.1.33). Catalysed by 3-isopropylmalate/(R)-2-methylmalate dehydratase large subunit: Bphyt_2731, Bphyt_4646, Bphyt_6850; 3-isopropylmalate/(R)-2-methylmalate dehydratase small subunit: Bphyt_2730, Bphyt_6848. Then: (2R,3S)-3-Isopropylmalate <=> 2-Isopropylmaleate + H2O (R04001, EC 4.2.1.33). Catalysed by 3-isopropylmalate/(R)-2-methylmalate dehydratase large subunit: Bphyt_2731, Bphyt_4646, Bphyt_6850; 3-isopropylmalate/(R)-2-methylmalate dehydratase small subunit: Bphyt_2730, Bphyt_6848.
(3) (2R,3S)-3-Isopropylmalate => 4-Methyl-2-oxopentanoate. (2R,3S)-3-Isopropylmalate + NAD+ <=> (2S)-2-Isopropyl-3-oxosuccinate + NADH + H+ (R04426, EC 1.1.1.85). Catalysed by 3-isopropylmalate dehydrogenase: Bphyt_6847. Then: 4-Methyl-2-oxopentanoate + CO2 <=> (2S)-2-Isopropyl-3-oxosuccinate (R01652). Non-enzymatic.

Isoleucine biosynthesis, pyruvate => 2-oxobutanoate (module M00535, partly present)
(1) Pyruvate => (R)-2-Methylmalate. Reaction R07399.
(2) (R)-2-Methylmalate => 2-Methylmaleate. (R)-2-Methylmalate <=> 2-Methylmaleate + H2O (R03896, EC 4.2.1.35). Catalysed by 3-isopropylmalate/(R)-2-methylmalate dehydratase large subunit: Bphyt_2731, Bphyt_4646, Bphyt_6850; 3-isopropylmalate/(R)-2-methylmalate dehydratase small subunit: Bphyt_2730, Bphyt_6848.
(3) 2-Methylmaleate => D-erythro-3-Methylmalate. 2-Methylmaleate + H2O <=> D-erythro-3-Methylmalate (R03898, EC 4.2.1.35). Catalysed by 3-isopropylmalate/(R)-2-methylmalate dehydratase large subunit: Bphyt_2731, Bphyt_4646, Bphyt_6850; 3-isopropylmalate/(R)-2-methylmalate dehydratase small subunit: Bphyt_2730, Bphyt_6848.
(4) D-erythro-3-Methylmalate => 2-Oxobutanoate. 2-Oxobutanoate + CO2 + NADH + H+ <=> D-erythro-3-Methylmalate + NAD+ (R00994, EC 1.1.1.85). Catalysed by 3-isopropylmalate dehydrogenase: Bphyt_6847.

Further reactions
* L-Aspartate => 4-Phospho-L-aspartate. ATP + L-Aspartate <=> ADP + 4-Phospho-L-aspartate (R00480, EC 2.7.2.4). Catalysed by aspartate kinase: Bphyt_2506.
* 4-Phospho-L-aspartate => L-Aspartate 4-semialdehyde. L-Aspartate 4-semialdehyde + Orthophosphate + NADP+ <=> 4-Phospho-L-aspartate + NADPH + H+ (R02291, EC 1.2.1.11). Catalysed by aspartate-semialdehyde dehydrogenase: Bphyt_6846.
* 2-Oxoglutarate <=> L-Glutamate. L-Alanine + 2-Oxoglutarate <=> Pyruvate + L-Glutamate (R00258, EC 2.6.1.2). Catalysed by alanine-synthesizing transaminase: Bphyt_1805.
* 2-Oxoglutarate => Succinyl-CoA. 2-Oxoglutarate + CoA + NAD+ <=> Succinyl-CoA + CO2 + NADH + H+ (R08549, EC 1.2.1.105). Catalysed by 2-oxoglutarate dehydrogenase E1 component: Bphyt_1640, Bphyt_2120; dihydrolipoyl dehydrogenase: Bphyt_1642, Bphyt_2589; 2-oxoglutarate dehydrogenase E2 component (dihydrolipoamide succinyltransferase): Bphyt_1641.
* 2-Oxoadipate => Glutaryl-CoA. 2-Oxoadipate + CoA + NAD+ <=> Glutaryl-CoA + CO2 + NADH + H+ (R01933, EC 1.2.1.-). Catalysed by dihydrolipoyl dehydrogenase: Bphyt_1642, Bphyt_2589; 2-oxoglutarate dehydrogenase E2 component (dihydrolipoamide succinyltransferase): Bphyt_1641.
* 2-Oxoadipate <=> L-2-Aminoadipate. L-2-Aminoadipate + 2-Oxoglutarate <=> 2-Oxoadipate + L-Glutamate (R01939, EC 2.6.1.39). Catalysed by 2-aminoadipate transaminase: Bphyt_1213, Bphyt_6594.
* Pyruvate => Acetyl-CoA. Pyruvate + CoA + NAD+ <=> Acetyl-CoA + CO2 + NADH + H+ (R00209, EC 1.2.1.104). Catalysed by pyruvate dehydrogenase E1 component: Bphyt_2591, Bphyt_3972; dihydrolipoyl dehydrogenase: Bphyt_1642, Bphyt_2589; pyruvate dehydrogenase E2 component (dihydrolipoyllysine-residue acetyltransferase): Bphyt_2590, Bphyt_5918.
* 3-Methyl-2-oxobutanoic acid => 2-Methylpropanoyl-CoA. 3-Methyl-2-oxobutanoic acid + CoA + NAD+ <=> 2-Methylpropanoyl-CoA + CO2 + NADH + H+ (R01210, EC 1.2.1.25). Catalysed by dihydrolipoyl dehydrogenase: Bphyt_1642, Bphyt_2589.
* 2-Oxobutanoate <=> (S)-2-Aminobutanoate. (S)-2-Aminobutanoate + 2-Oxoglutarate <=> 2-Oxobutanoate + L-Glutamate (R10991, EC 2.6.1.42). Catalysed by branched-chain amino acid aminotransferase: Bphyt_3280.
* (S)-3-Methyl-2-oxopentanoic acid => (S)-2-Methylbutanoyl-CoA. (S)-3-Methyl-2-oxopentanoic acid + CoA + NAD+ <=> (S)-2-Methylbutanoyl-CoA + CO2 + NADH + H+ (R03171, EC 1.2.1.25). Catalysed by dihydrolipoyl dehydrogenase: Bphyt_1642, Bphyt_2589.
* alpha-Isopropylmalate => (2R,3S)-3-Isopropylmalate. (2R,3S)-3-Isopropylmalate <=> alpha-Isopropylmalate (R10170, EC 4.2.1.33). Catalysed by 3-isopropylmalate/(R)-2-methylmalate dehydratase large subunit: Bphyt_2731, Bphyt_4646, Bphyt_6850; 3-isopropylmalate/(R)-2-methylmalate dehydratase small subunit: Bphyt_2730, Bphyt_6848.
* (2R,3S)-3-Isopropylmalate => 4-Methyl-2-oxopentanoate. (2R,3S)-3-Isopropylmalate + NAD+ <=> 4-Methyl-2-oxopentanoate + CO2 + NADH + H+ (R10052, EC 1.1.1.85). Catalysed by 3-isopropylmalate dehydrogenase: Bphyt_6847.
* 4-Methyl-2-oxopentanoate <=> L-Leucine. L-Leucine + 2-Oxoglutarate <=> 4-Methyl-2-oxopentanoate + L-Glutamate (R01090, EC 2.6.1.42). Catalysed by branched-chain amino acid aminotransferase: Bphyt_3280.
* 4-Methyl-2-oxopentanoate => 3-Methylbutanoyl-CoA. 4-Methyl-2-oxopentanoate + CoA + NAD+ <=> 3-Methylbutanoyl-CoA + CO2 + NADH + H+ (R01651, EC 1.2.1.25). Catalysed by dihydrolipoyl dehydrogenase: Bphyt_1642, Bphyt_2589.
* L-Alanine <=> Pyruvate. L-Alanine + Glyoxylate <=> Pyruvate + Glycine (R00369, EC 2.6.1.44, 2.6.1.-). Catalysed by alanine-glyoxylate transaminase / serine-glyoxylate transaminase / serine-pyruvate transaminase: Bphyt_0791, Bphyt_6959; 2-aminoadipate transaminase: Bphyt_1213, Bphyt_6594.
* 2-(2'-Methylthio)ethylmalic acid <=> 3-(2'-Methylthio)ethylmalic acid (R08620, EC 4.2.1.170). Catalysed by 3-isopropylmalate/(R)-2-methylmalate dehydratase large subunit: Bphyt_2731, Bphyt_4646, Bphyt_6850.
* Links 2-Oxo-5-methylthiopentanoic acid and Homomethionine. 2-Oxo-5-methylthiopentanoic acid + L-Amino acid <=> Homomethionine + 2-Oxo acid (R08622, EC 2.6.1.-). Catalysed by branched-chain amino acid aminotransferase: Bphyt_3280.
* 2-(3'-Methylthio)propylmalic acid <=> 3-(3'-Methylthio)propylmalic acid (R08624, EC 4.2.1.170). Catalysed by 3-isopropylmalate/(R)-2-methylmalate dehydratase large subunit: Bphyt_2731, Bphyt_4646, Bphyt_6850.
* Links 2-Oxo-6-methylthiohexanoic acid and Dihomomethionine. 2-Oxo-6-methylthiohexanoic acid + L-Amino acid <=> Dihomomethionine + 2-Oxo acid (R08626, EC 2.6.1.-). Catalysed by branched-chain amino acid aminotransferase: Bphyt_3280.
* 2-(4'-Methylthio)butylmalic acid <=> 3-(4'-Methylthio)butylmalic acid (R08628, EC 4.2.1.170). Catalysed by 3-isopropylmalate/(R)-2-methylmalate dehydratase large subunit: Bphyt_2731, Bphyt_4646, Bphyt_6850.
* 2-(5'-Methylthio)pentylmalic acid <=> 3-(5'-Methylthio)pentylmalic acid (R08634, EC 4.2.1.170). Catalysed by 3-isopropylmalate/(R)-2-methylmalate dehydratase large subunit: Bphyt_2731, Bphyt_4646, Bphyt_6850.
* 2-(6'-Methylthio)hexylmalic acid <=> 3-(6'-Methylthio)hexylmalic acid (R08641, EC 4.2.1.170). Catalysed by 3-isopropylmalate/(R)-2-methylmalate dehydratase large subunit: Bphyt_2731, Bphyt_4646, Bphyt_6850.
* 2-(7'-Methylthio)heptylmalic acid <=> 3-(7'-Methylthio)heptylmalic acid (R08645, EC 4.2.1.170). Catalysed by 3-isopropylmalate/(R)-2-methylmalate dehydratase large subunit: Bphyt_2731, Bphyt_4646, Bphyt_6850.

Modules complete in this genome
* Valine/isoleucine biosynthesis, pyruvate => valine / 2-oxobutanoate => isoleucine (M00019)
* Ornithine biosynthesis, glutamate => ornithine (M00028)
* Citrate cycle, first carbon oxidation, oxaloacetate => 2-oxoglutarate (M00010)
* Citrate cycle, second carbon oxidation, 2-oxoglutarate => oxaloacetate (M00011)
* Leucine biosynthesis, 2-oxoisovalerate => 2-oxoisocaproate (M00432)
* Pyruvate oxidation, pyruvate => acetyl-CoA (M00307)
